Automatic model generated with PRIAM (SantosRAC/UNICAMP_RACSMaster): Pantothenate and CoA biosynthesis
Organism: an organism or community that the file does not name
8 reactions and 9 genes.
The model file names no subsystems; reactions are grouped by the subsystem or pathway that their identifiers have in BiGG, VMH, KEGG or MetaCyc, so a group may be only a fragment of its pathway.

reaction | equation | compartment | EC | gene rule | PMID
R01625: CoA:apo-[acyl-carrier-protein] pantetheinephosphotransferase | CoA + Apo-[acyl-carrier-protein] => Adenosine 3',5'-bisphosphate + Acyl-carrier protein | default Compartment | - | evm.model.KI545884.1.69 | -
R03018: ATP:pantothenate 4'-phosphotransferase | Pantothenate + ATP <=> D-4'-Phosphopantothenate + ADP | default Compartment | - | evm.model.KI545868.1.128 | -
R03051: 2,3-Dihydroxy-3-methylbutanoate:NADP+ oxidoreductase (isomerizing) | H+ + NADPH + 2-Acetolactate => NADP+ + 2,3-Dihydroxy-3-methylbutanoate | default Compartment | - | evm.model.KI545857.1.44 | -
R01209: 2,3-Dihydroxy-3-methylbutanoate hydro-lyase | 2,3-Dihydroxy-3-methylbutanoate => 3-Methyl-2-oxobutanoic acid + H2O | default Compartment | - | (evm.model.KI545860.1.54) or (evm.model.KI545892.1.162) | -
R01226: 5,10-Methylenetetrahydrofolate:3-methyl-2-oxobutanoate | 3-Methyl-2-oxobutanoic acid + H2O + 5,10-Methylenetetrahydrofolate <=> 2-Dehydropantoate + Tetrahydrofolate | default Compartment | - | evm.model.KI545853.1.125 | -
R00006: 2-Acetolactate pyruvate-lyase (carboxylating) | 2-Acetolactate + CO2 => 2 Pyruvate | default Compartment | - | (evm.model.KI545854.1.34) or (evm.model.KI545893.1.152) | -
R00130: ATP:dephospho-CoA 3'-phosphotransferase | Dephospho-CoA + ATP <=> CoA + ADP | default Compartment | - | evm.model.KI545854.1.182 | -
R02474: Pantothenate amidohydrolase | Pantothenate + H2O => (R)-Pantoate + beta-Alanine | default Compartment | - | - | -

Genes: evm.model.KI545884.1.69, evm.model.KI545868.1.128, evm.model.KI545853.1.125, evm.model.KI545857.1.44, evm.model.KI545854.1.34, evm.model.KI545893.1.152, evm.model.KI545854.1.182, evm.model.KI545860.1.54, evm.model.KI545892.1.162